One subsystem of AGORA2 Escherichia coli DEC4D, a genome-scale metabolic model of Escherichia coli DEC4D, version 2.01: 562 reactions and 117 genes.

- ATP + H2O → ADP + H+ + phosphate in the cytosol. Demand for ATP, Cytosolic, no gene assigned.
- → DNA replication in the cytosol. DNA replication, encoded by BC60_RS03640 and BC60_RS00120 and (WP_001281251.1 or BC60_RS11820) and BC60_RS22645 and unknown gene and (BC60_RS07590 or WP_001411704.1 or WP_000918827.1 or WP_000141149.1 or WP_000783684.1) and unknown gene and (WP_000072067.1 or BC60_RS04215) and unknown gene and BC60_RS10985 and BC60_RS07740 and unknown gene and BC60_RS04205 and unknown gene and (BC60_RS04200 or WP_000059116.1) and unknown genes and BC60_RS03025 and BC60_RS21900 and (BC60_RS02585 or WP_000290823.1 or WP_000126695.1 or BC60_RS27915 or BC60_RS18635) and unknown gene and BC60_RS18210 and BC60_RS07810.
- → Protein biosynthesis in the cytosol. Protein biosynthesis, encoded by BC60_RS06390 and (BC60_RS06425 or BC60_RS23550) and BC60_RS0127115 and BC60_RS00100 and BC60_RS05055 and BC60_RS06395 and BC60_RS06340 and BC60_RS06400 and BC60_RS04715 and unknown gene and BC60_RS14510 and BC60_RS01875 and BC60_RS06370 and BC60_RS06450 and BC60_RS20455 and BC60_RS11030 and BC60_RS01620 and BC60_RS09790 and BC60_RS06330 and BC60_RS01870 and BC60_RS06290 and BC60_RS09805 and BC60_RS06325 and BC60_RS00195 and BC60_RS13760 and BC60_RS06405 and BC60_RS06335 and BC60_RS10265 and BC60_RS06435 and BC60_RS06990 and BC60_RS06375 and BC60_RS21890 and BC60_RS06985 and BC60_RS24410 and BC60_RS18260 and BC60_RS06115 and BC60_RS06385 and BC60_RS06320 and (BC60_RS06480 or WP_000004459.1) and BC60_RS14495 and BC60_RS06350 and BC60_RS00880 and unknown gene and BC60_RS0127815 and BC60_RS24420 and BC60_RS06355 and BC60_RS01880 and BC60_RS04710 and BC60_RS06805 and BC60_RS04195 and BC60_RS20280 and BC60_RS14500 and BC60_RS06430 and (BC60_RS02230 or BC60_RS08450) and BC60_RS06345 and BC60_RS06380 and BC60_RS07090 and BC60_RS06365 and BC60_RS13715 and BC60_RS14505 and (BC60_RS03020 or BC60_RS23545 or BC60_RS19045) and unknown gene and BC60_RS06415 and unknown gene and BC60_RS06295 and BC60_RS24415 and BC60_RS06440 and BC60_RS06360 and BC60_RS14885 and BC60_RS06410 and BC60_RS09435 and BC60_RS07595 and BC60_RS14490 and BC60_RS05050 and BC60_RS12390 and BC60_RS06800 and BC60_RS22355.
- → RNA transcription in the cytosol. RNA transcription, encoded by (WP_001031057.1 or BC60_RS07070) and BC60_RS24400 and BC60_RS06445 and unknown gene and BC60_RS24405 and unknown gene and (WP_000437371.1 or BC60_RS07585) and BC60_RS09800 and (BC60_RS04190 or WP_000239733.1) and BC60_RS09985 and BC60_RS11365 and unknown gene and BC60_RS07640.
Boundary reactions, cytosol, leaves the system: 4-Hydroxy-benzyl alcohol; 5-deoxyribose; 5-Methylthio-D-ribose; glycolaldehyde; Hydroquinone; Biotin; 5-Deoxyadenosine; glycine betaine; KDO(2)-lipid IV(A) with laurate.
Boundary reactions, cytosol, both ways: 4,5-dihydroxy-2,3-pentanedione; Produced biomass; 5,6-Dimethylbenzimidazole.
Boundary reactions, extracellular space, both ways: 1,5-Diaminopentane; 1-hydroxy S-ibuprofen; 1-hydroxy S-ibuprofen-glucuronide; 1-OH-midazolam-glucuronide; 1-OH-midazolam; meso-2,6-Diaminoheptanedioate; 2-Dehydro-3-deoxy-D-gluconate; 2-hydroxy-atorvastatin-acid / ortho-hydroxy-atorvastatin acid; 2-hydroxy-atorvastatin-acyl-glucuronide; 2-hydroxy-atorvastatin-lactone / ortho-hydroxy-atorvastatin lactone; 2-hydroxy-atorvastatin-lactone-glucuronide; 2-hydroxy-S-ibuprofen; 2-hydroxy S-ibuprofen-glucuronide; 2-Oxobutanoate; 2-Hydroxycarbamazepine; 2-Hydroxy Carbamazepine Glucuronide; 2-Hydroxymetronidazole; 2-Hydroxymetronidazole Glucuronide; 3-hydroxy S-ibuprofen; 3-hydroxy S-ibuprofen-glucuronide; 3-methoxy-acetaminophen; 3-Hydroxycarbamazepine; 3-Hydroxy Carbamazepine Glucuronide; 3-Hydroxydesloratadine; 3-Hydroxydesloratadine Glucuronide; 3-Hydroxy N-Desethylamiodarone (3-Hydroxy_MDEA) (M8); 3-Hydroxy N-Desethylamiodarone Glucuronide (3-Hydroxy_MDEA_Glc) (M15); 3-Hydroxymorphinan; 3-Hydroxymorphinan O-Glucuronide; 4-Aminobutanoate; 4-Aminobenzoate; 4-Dehydroxytempol; 4-Dehydroxytempol 1-O-Glucuronide; 4-OH-midazolam-glucuronide; 4-Hydroxydiclofenac; 4-Hydroxydiclofenac Glucuronide; 4-Hydroxybenzyl Ketoprofen; 4-Hydroxybenzyl Ketoprofen Glucuronide; 4-Hydroxy Levamisole (M1); 4-Hydroxy Levamisole Glucuronide; 4-Hydroxymethamphetamine; 4-Hydroxymethamphetamine Glucuronide; 4-Hydroxypropanolol; 4-Hydroxypropranolol Glucuronide; 4-Hydroxytriazolam; 4-Hydroxy Triazolam Glucuronide; 4-Hydroxyvoriconazole; 4-Hydroxyvoriconazole Glucuronide; 4-OH-midazolam; 5-Aminosalicylic Acid (Mesalamine); 5-Fluorouracil; 5-Methyltetrahydrofolate; 5-Hydroxy-Sulfapyridine; 5-Hydroxy-Sulfapyridine-O-Glucuronide; 5-hydroxy-fluvastatin; 5-hydroxy-fluvastatin-glucuronide; 6-beta-OH-gliclazide; 6-beta-OH-gliclazide-glucuronide; 6-hydroxy-fluvastatin; 6-hydroxy-fluvastatin-glucuronide; 7-Aminoclonazepam; 7-beta-OH-gliclazide; 7-beta-OH-gliclazide-glucuronide; 7-Dehydrochenodeoxycholate; 3alpha,12alpha-Dihydroxy-7-oxo-5beta-cholanate; 7-hydroxy-Efavirenz; 7-hydroxy-Efavirenz Glucuronide; 8,14-Dihydroxyefavirenz; 8,14-Dihydroxyefavirenz Glucuronide; 8-hydroxy-Efavirenz; 8-hydroxy-Efavirenz Glucuronide; chenodeoxycholate; L-cysteate(1-); N-Hydroxylated Phenacetin; N-Hydroxylated Phenacetin Glucuronide; R-6-Hydroxywarfarin; R-6-Hydroxywarfarin Glucuronate; R-7-Hydroxywarfarin; R-7-Hydroxy Warfarin Glucuronate; R-8-Hydroxywarfarin; R-8-Hydroxywarfarin Glucuronate; S-4-Hydroxywarfarin; S-4-Hydroxywarfarin Glucuronate; S-6-Hydroxywarfarin; S-6-Hydroxywarfarin Glucuronate; Acetate; N-Acetyl-5-Aminosalicylic Acid; Acetyl 4-Aminobenzoylglycine; Acetyl 4-Aminobenzoylglycine Glucuronide; Acetaldehyde; N-acetyl-D-glucosamine; N-Acetylisoniazid; acetaminophen/ paracetamol; Acetaminophen Glucuronide; Acetaminophen glucuronide; Adenosine; Adenosylcobalamin; 2-Oxoglutarate; D-alanine; L-alanine; L-alanyl-L-aspartate; L-alanyl-L-glutamine; L-alanyl-L-glutamate; L-alanylglycine; L-alanyl-L-histidine; L-alanyl-L-leucine; L-alanyl-L-threonine; Allantoin; 4-Hydroxyalprazolam; 4-Hydroxyalprazolam Glucuronide; Alpha-Hydroxyalprazolam; Alpha-Hydroxyalprazolam Glucuronide; Desmethylalfentanil (AM14); Desmethylalfentanil Glucuronide (AM14 Glucuronide); AM1c (cyclosporine); AM1c-glucuronide (cyclosporine); N-(4-Hydroxyphenyl)Propanamide (AM5); N-(4-Hydroxyphenyl)Propanamide Glucuronide (AM5 Glucuronide); Desmethylnoralfentanil (AM6); Desmethylnoralfentanil Glucuronide (AM6 Glucuronide); Amiodarone; Carboxylamiodarone (M12); Carboxylamiodarone Glucuronide (M19); Amiodarone Glucuronide (M16); 4-Aminobenzoylglycine; 4-Aminobenzoylglycine Glucuronide; Oxidation Product Of M3 M6; Amantadine M6 Glucuronide; 7-Amino Nitrozepam; L-arabinose; Arbutin; L-arginine; L-asparagine; arsenite; arsenate; L-aspartate; atorvastatin-acid; atorvastatin-acyl-glucuronide / G2; atorvastatin-ether-glucuronide -G1; atorvastatin-lactone; atorvastatin-lactone-ether-glucuronide / G3; (Bis-(P-Hydroxyphenyl)-Pyridyl-2-Methane; Bis-(P-Hydroxy-Phenyl)-Pyridyl-2-Methane Glucuronide; BILR 355; BILR M10; BILR M12; BILR M14; BILR M15; BILR M16; BILR M7.
Boundary reactions, extracellular space, both ways: Bosentan; Bosentan Glucuronide; Biotin; butanesulfonate; benzoate; Benzoic Acid Glucuronide; Benzamide; calcium(2+); S-carboxy ibuprofen; S-carboxy ibuprofen glucuronide; Cob(I)alamin; Cob(II)alamin; Carbamazepine; Carbamazepine Glucuronide; Cadmium; CD6168; CD6168 Glucuronide; L-cysteinylglycine; Chloramphenicol; Chloramphenicol 3-Glucuronide; Choline; Cholate; Citrate; Chloride; Celecoxib; Carboxycelecoxib; Carboxycelecoxib Glucuronide; Celecoxib Glucuronide; Clopidogrel Carboxylic Acid; Clopidogrel Acyl-Beta-D-Glucuronide; Carbon dioxide; Co2+; L-Carnitine; cerivastatin-M1; cerivastatin-M23; cytosine; crotonobetaine; Cu2+; cerivastatin-M1-glucuronide; cerivastatin-M23-glucuronide; Cyanate; Cytidine; Clonazepam; Deaminated Amiodarone (M5); Deaminated Amiodarone Glucuronide (M14); 2-deoxyadenosine; Diclofenac; Diclofenac Acyl Glucuronide; deoxycholic acid; Deoxycytidine; Di-N-Desethylamiodarone (DDEA); Di-N-Desethylamiodarone Glucuronide Conjugate (DDEA_Glc); Desmethylastemizole; Desmethylastemozole Glucuronide; Gemcitabine; 2,2-Difluorodeoxyuridine; glycochenodeoxycholate; Deoxyguanosine; 2,3-dihydroxicinnamic acid; 3-(2,3-Dihydroxyphenyl)propanoate; Digoxin; Digoxin 16-Glucuronide; Deoxyinosine; Deleobuvir; Deleobuvir Glucuronide; Dimethylamine; 5-O-Desmethyl Donepezil; 6-O-Desmethyldonepezil; Donepezil Metabolite M11; Donepezil Metabolite M12; Donepezil Metabolite M13; Donepezil Metabolite M14; Donepezil Metabolite M9; Etravarine Dihydroxylated (M4, M5, M6); Etravarine Dihydroxylated Glucuronide; Dihydroxyvoriconazole; Dihydroxyvoriconazole Glucuronide; 2-deoxy-D-ribose; Deoxyuridine; Dextrorphan; Dextrorphan O-Glucuronide; Efavirenz; Efavirenz Glucuronide; Eltrombopag; Eltrombopag Glucuronide (M2); Eltrombopag M3 (Glucuronide Conjugate); Eltrombopag M4 (Glucuronide Conjugate); Estradiol c; 17beta-estradiol 3-glucosiduronic acid; Estriol c; 16-Glucuronide-estriol; Estrone cytosol; estrone 3-glucosiduronic acid; Ethanolamine; ethanesulfonate; Ethanol; Ezetimibe; Ezetimibe Glucuronide; formaldehyde; 5-Fluorocytosine; Fe2+; Fe3+; Ferrichrome; Folate; Formate; D-Fructose; D-Fructuronate; L-Fucose 1-phosphate; Fumarate; fluvastatin; fluvstatin-glucuronide; des-isopropyl-dihydro-fluvastatin-tetranor; des-isopropyl-dihydro-fluvastatin-tetranor-glucuronide; D-Glucose 6-phosphate; D-Galactose; D-Galactarate; D-Galactonate; galactitol; D-Galacturonate; D-Glucosamine; gamma-butyrobetaine; glycocholate; glucuronide-conjugate of 3-methoxy-acetaminophen; D-glucose; D-gluconate; D-glucarate(2-); D-glucuronate; L-glutamine; Galantamine; Galantamine Glucuronide; L-glutamate; Glycine; Glycyl-L-asparagine; Glycyl-L-aspartate; glycine betaine; Glycerol; Glycerol 3-phosphate; Gly-Cys; Glycyl-L-glutamine; Glycyl-L-glutamate; Glycylleucine; Glycyl-L-methionine; Glycylphenylalanine; Glycylproline; Glycyl-L-tyrosine; Gemfibrozil; Gemfibrozil 1-O-Beta-Glucuronide; Gemfibrozil M1 (4-Ring Hydroxylated Metabolite); Gemfibrozil M2 (Benzyl Alcohol Metabolite); Gemfibrozil M3 (Benzoic Acid Metabolite).
Boundary reactions, extracellular space, both ways: M3 Glucuronide; M2 Glucuronide; M1 Glucuronide; Guanosine; glucuronide-thiomethyl-acetaminophen conjugate; proton; Hydrogen; Water; Hexadecanoate (n-C16:0); hexanesulfonate; Hg2+; L-histidine; Hesperetin; Hesperetin 3,7-Diglucuronide; Hesperetin 3-O-Glucuronide (Aglycone Of Hesperidin); Hesperetin 3-O-Sulfate; Hesperetin 3-O-Glucuronide 7-Sulfate; Hesperetin 7-O-Glucuronide (Aglycone Of Hesperidin); Hesperetin 7-O-Sulfate; Hesperetin 7-O-Glucuronide 3-Sulfate; Hypoxanthine; ibuprofen-S; ibuprofen acyl glucuronide; L-Idonate; L-isoleucine; Indomethacin; Indomethacin Glucuronide; indole-3-acetate; Indole; Inosine; Indinavir; Indanyl Glucuronide M1; Isethionic acid; Isoniazid; Isosorbide 5-Mononitrate; Isosorbide 5-Mononitrate 2-Beta-D-Glucuronide; potassium; Ketoprofen (2-(3-Benzoylphenyl)Propionic Acid); Ketoprofen Glucuronide; D-lactate; L-lactate; Lactulose; Lactose; L-leucine; Losartan-E3174/ losartan-M6; Losartan; Losartan-N1-glucuronide; Losartan-M4 (glucuronide derivative); Losartan-N2-glucuronide / Losartan-M7; L-lysine; L-malate; Maltose; Maltohexaose; maltotriose; D-Mannose; D-Mannose 6-phosphate; mannotriose (beta-1,4); Midazolam; Midazolam Glucuronide; Midazolam-Glucuronide; Melibiose; methanol; D-Methionine; L-methionine; L-methionyl-L-alanine; L-methionine-R-sulfoxide; L-Methionine Sulfoxide; magnesium; Misonidazole; Misonidazole Glucuronide; Mn2+; D-Mannitol; 3-(n-Morpholino)Propanesulfonic Acid; Menaquinone 7; Menaquinone 8; Morphine; Morphine 3-Glucuronide; Morphine 6-Glucuronide; methanesulfonate; Metronidazole; Metronidazole Beta-D-Glucuronide; Sodium; Nicotinate; Nicotinamide; Nitrosochloramphenicol; Ammonium; NMN; Nitrite; Nitrate; Nisoldipine (M5); Nisoldipine (M5) Glucuronide; Norverapamil; Norverapamil Glucuronide; Nitrazepam, Benzalin, Neozepam; O2; octadecanoate (n-C18:0); O-Desmethylepigalantamine; O-Desmethylepigalantamine Glucuronide; O-Desmethylgalantamine; O-Desmethylgalantamine Glucuronide; Etravarine Monohydroxylated (M1, M2, M3); Etravarine Monohydroxylated Glucuronide (M7); P-Hydroxyphenobarbital; Phenobarbital O-Glucuronide; Ornithine; oxalate(2-); phenylacetate; Lead; L-phenylalanine; Protoheme; p-hydroxyphenylpropionic acid; 3-(3-Hydroxyphenyl)Propionate Glucuronide; Phenacetin Glucuronide; hydrogenphosphate; (R)-Pantothenate; Propionate; Diphosphate; Phenylpropanoate; L-proline; Probenecid; Probenecid Acyl Beta-D-Glucuronide; Prontosil; Prontosil Glucuronide; Propranolol; Propranolol Glucuronide; Paroxetine Mi; Paroxetine Mii; Paroxetine Mii Glucuronide; Paroxetine Mi Glucuronide; Putrescine; pitavastatin; pitavastatin-glucuronide; pravastatin; pravastatin glucuronide; Pyridoxamine; Pyridoxal; Pyridoxine; R406; Lactam N-Glucuronide Of R406; R529; Glucuronide R529; R788 (Fostamatinib); Regorafenib; regorafenib-N-ß-glucuronide; Repaglinide; Repaglinide Acyl-Beta-D-Glucuronide; D-ribose; Riboflavin; SKF 104557 (N-Despropyl Ropinirole); SKF 104557 Carbamyl Glucuronide.
Boundary reactions, extracellular space, both ways: SKF 96990; SKF 96990 Glucuronide; Hydroxy Ropinirole; SKF 89124 Glucuronide; rosuvastatin; rosuvastatin-glucuronide; Salicin; Sb-611855 (Intermediate Of M3); Sb_Y (Intermediate Of M4); D-glucitol; SCH 488128; SCH 57871; SCH 57871 Glucuronide; D-serine; L-serine; Nw 1689 (N-Dealkylated Safinamide); Nw 1689 Acyl Glucuronide; Sulfathiazole; Sulfathiazole Glucuronide; Siroheme; simvastatin-acyl-glucuronide; 2-Sulfamoylacetylphenol; 2-Sulfamoylacetylphenol Glucuronide; simvastatin dihydroxy acid form; SN-38; SN38 glucuronide; sulfate; Spermidine; Sulfinpyrazone; Sulfinpyrazone Glucuronide; Sulfinpyrazone Sulfone; Sulfinpyrazone Sulfone Glucuronide; Sitagliptin; Sitagliptin M3 (Ether Glucuronide Conjugate Of A Hydroxylated Derivative); Sitagliptin M4 (N-Carbomyl Glucuronide Conjugate); Succinate; Sucrose; sulfoacetate; D-Tagaturonate; N-(2-Methyl-3-Chlorophenyl)-Anthranilic Acid; Taurine; taurocholate; taurochenodeoxycholate; Taurodeoxycholic acid; Troglitazone; Troglitazone Glucuronide; 5,6,7,8-Tetrahydrofolate; Thiamin; L-threonine; thiomethyl-sulphoxide-conjugate-acetaminophen; Thymidine; Tolfenamic Acid; Tolfenamic Acid 1A; Tolfenamic Acid 1B; Tolfenamic Acid 1X; Tolfenamic Acid 2; Tolfenamic Acid 2A; Tolfenamic Acid 3; Tolfenamic Acid 4; N-(2-Hydroxymethyl-3-Chlorophenyl)-Anthranilic Acid; N-(2-Hydroxymethyl-3-Chloro-4-Hydroxyphenyl)-Anthranilic Acid; N-(2-Formyl-3-Chlorophenyl) Anthranilic Acid; N-(2-Methyl-3- Chloro-4-Hydroxyphenyl)-Anthranilic Acid; Tolfenamic Acid M4A; N-(2-Methyl-3-Chloro-5-Hydroxyphenyl)-Anthranilic Acid; Tolfenamic Acid M5A; Tolfenamic Acid M5B; N-(2-Carboxy-3-Chlorophenyl)-Anthranilic Acid; N-(2-Methyl-3-Chloro-4-Metoxyphenyl)-Anthranilic Acid; Telmisartan; Telmisartan Glucuronide; trimethylamine; thiomethyl-conjugate-acetaminophen; Trimethylamine N-oxide; Tolcapone; Tolcapone N-Acetyl Amino Metabolite; Tolcapone N-Acetyl Amino Glucuronide; Tolcapone Amine Derivative; Tolcapone Amine Glucuronide; Tolcapone 3-Beta-D-Glucuronide; Tempol 1-O-Glucuronide And 4-O-Glucoside; Tempol 4-O-Glucoside; Tempol 4-O-Glucuronide; Tempol Hydroxylamine; Trehalose; L-tryptophan; thiomethyl-sulphoxide-acetaminophen-glucuronide; thiosulfate(2-); tetradecanoate (n-C14:0); L-tyrosine; uracil; Uridine; L-valine; Xanthine; aldehydo-D-xylose; Zinc.

Genes: BC60_RS03640, BC60_RS00120, WP_001281251.1, BC60_RS11820, BC60_RS22645, BC60_RS07590, WP_001411704.1, WP_000918827.1, WP_000141149.1, WP_000783684.1, WP_000072067.1, BC60_RS04215, BC60_RS10985, BC60_RS07740, BC60_RS04205, BC60_RS04200, WP_000059116.1, BC60_RS03025, BC60_RS21900, BC60_RS02585, WP_000290823.1, WP_000126695.1, BC60_RS27915, BC60_RS18635, BC60_RS18210, BC60_RS07810, BC60_RS06390, BC60_RS06425, BC60_RS23550, BC60_RS0127115, BC60_RS00100, BC60_RS05055, BC60_RS06395, BC60_RS06340, BC60_RS06400, BC60_RS04715, BC60_RS14510, BC60_RS01875, BC60_RS06370, BC60_RS06450, BC60_RS20455, BC60_RS11030, BC60_RS01620, BC60_RS09790, BC60_RS06330, BC60_RS01870, BC60_RS06290, BC60_RS09805, BC60_RS06325, BC60_RS00195, BC60_RS13760, BC60_RS06405, BC60_RS06335, BC60_RS10265, BC60_RS06435, BC60_RS06990, BC60_RS06375, BC60_RS21890, BC60_RS06985, BC60_RS24410, BC60_RS18260, BC60_RS06115, BC60_RS06385, BC60_RS06320, BC60_RS06480, WP_000004459.1, BC60_RS14495, BC60_RS06350, BC60_RS00880, BC60_RS0127815, BC60_RS24420, BC60_RS06355, BC60_RS01880, BC60_RS04710, BC60_RS06805, BC60_RS04195, BC60_RS20280, BC60_RS14500, BC60_RS06430, BC60_RS02230, BC60_RS08450, BC60_RS06345, BC60_RS06380, BC60_RS07090, BC60_RS06365, BC60_RS13715, BC60_RS14505, BC60_RS03020, BC60_RS23545, BC60_RS19045, BC60_RS06415, BC60_RS06295, BC60_RS24415, BC60_RS06440, BC60_RS06360, BC60_RS14885, BC60_RS06410, BC60_RS09435, BC60_RS07595, BC60_RS14490, BC60_RS05050, BC60_RS12390, BC60_RS06800, BC60_RS22355, WP_001031057.1, BC60_RS07070, BC60_RS24400, BC60_RS06445, BC60_RS24405, WP_000437371.1, BC60_RS07585, BC60_RS09800, BC60_RS04190, WP_000239733.1, BC60_RS09985, BC60_RS11365, BC60_RS07640

Subsystem: Exchange/demand reaction